Benzoate degradation in an organism or community that the file does not name
Subsystem of HOT1A3_annotate_genome_gapfill_model_SEED_model (wosnat/HOT1A3-model), a genome-scale metabolic model of an organism or community that the file does not name. It holds 4 reactions and 5 genes.
The model file names no subsystems; reactions are grouped by the subsystem or pathway that their identifiers have in BiGG, VMH, KEGG or MetaCyc, so a group may be only a fragment of its pathway.

1. rxn07630, EC 5.3.3.10
   4-Oxalomesaconate <=> 4-Carboxy-2-hydroxyhexa-2,4-dienedioate  (cytosol_0)
   Genes: ACZ81_RS10285

2. rxn03871, EC 3.1.2.-
   H2O + 2-Oxocyclohexane-1-carbonyl-CoA <=> 2 H+ + Pimeloyl-CoA  (cytosol_0)
   Genes: ACZ81_RS16350

3. 4-Carboxymuconolactone carboxy-lyase, EC 4.1.1.44
   H+ + 4-Carboxymuconolactone => CO2 + 3-oxoadipate-enol-lactone  (cytosol_0)
   Genes: ACZ81_RS06900

4. 4-Carboxymethylbut-3-en-4-olide enol-lactonohydrolase, EC 3.1.1.24
   H2O + 3-oxoadipate-enol-lactone => H+ + 3-Oxoadipate  (cytosol_0)
   Genes: ACZ81_RS18750 or ACZ81_RS01215

Genes: ACZ81_RS10285, ACZ81_RS16350, ACZ81_RS06900, ACZ81_RS18750, ACZ81_RS01215